A KEGG organism pathway
Organism: Pseudomonas aeruginosa DK2 (Prokaryotes > Bacteria > other Gammaproteobacteria > Pseudomonas)
Projected from a reference pathway through KEGG orthologs, so not all of it need apply to this organism.

[Genes]
PADK2_08190: peptidyl-prolyl cis-trans isomerase

Name of this pathway: Viral life cycle - HIV-1 - Pseudomonas aeruginosa DK2
KEGG pathway pdk03250
Class: Genetic Information Processing > Information processing in viruses
